Transport, extracellular in an organism or community that the file does not name (part 1 of 2)
Subsystem of Pseudomonas_A_stutzeri_MAG_01_testmultiplegenomes (TheMEMOLab/SalmonMicrobialGenomeAtlas_SMGA), a genome-scale metabolic model of an organism or community that the file does not name. It holds 131 reactions and 152 genes.

- 2-Hydroxyphenylacetate [extracellular space] + H+ [extracellular space] ⇌ 2-Hydroxyphenylacetate [cytosol] + H+ [cytosol]. 2-Hydroxyphenylacetate transport in via proton symport reversible, no gene assigned.
- Acetoacetate [extracellular space] + H+ [extracellular space] ⇌ Acetoacetate [cytosol] + H+ [cytosol]. Acetoacetate Transport via Proton Symport, encoded by Pseudomonas_A_stutzeri_MAG_01__testmultiplegenomes.RAST.CDS.265.
- Acetaldehyde [extracellular space] ⇌ Acetaldehyde [cytosol]. Acetaldehyde Reversible Transport, no gene assigned.
- N-acetyl-D-glucosamine [extracellular space] + Phosphoenolpyruvate [cytosol] → N-acetyl-D-glucosamine 6-phosphate(2-) [cytosol] + Pyruvate [cytosol]. N-Acetyl-D-glucosamine transport via PEP:Pyr PTS, encoded by Pseudomonas_A_stutzeri_MAG_01__testmultiplegenomes.RAST.CDS.62.
- Acetate [extracellular space] ⇌ Acetate [cytosol]. acetate transporter, no gene assigned.
- Adenine [extracellular space] + H+ [extracellular space] ⇌ Adenine [cytosol] + H+ [cytosol]. adenine transport in via proton symport, reversible, encoded by Pseudomonas_A_stutzeri_MAG_01__testmultiplegenomes.RAST.CDS.3966.
- Adenosylcobalamin [extracellular space] + ATP [cytosol] + H2O [cytosol] → Adenosylcobalamin [cytosol] + ADP [cytosol] + H+ [cytosol] + phosphate [cytosol]. Adenosylcobalamin transport via ABC system, encoded by Pseudomonas_A_stutzeri_MAG_01__testmultiplegenomes.RAST.CDS.288.
- L-alanine [extracellular space] + H+ [extracellular space] → L-alanine [cytosol] + H+ [cytosol]. L-alanine transport in via proton symport, encoded by Pseudomonas_A_stutzeri_MAG_01__testmultiplegenomes.RAST.CDS.776.
- L-alanine [extracellular space] + Sodium [extracellular space] ⇌ L-alanine [cytosol] + Sodium [cytosol]. Alanine-Sodium symporter, encoded by Pseudomonas_A_stutzeri_MAG_01__testmultiplegenomes.RAST.CDS.776.
- Allantoin [extracellular space] + H+ [extracellular space] ⇌ Allantoin [cytosol] + H+ [cytosol]. Allatoin transport in via proton symport, encoded by Pseudomonas_A_stutzeri_MAG_01__testmultiplegenomes.RAST.CDS.1848.
- Arbutin [extracellular space] + Phosphoenolpyruvate [cytosol] → Arbutin 6-phosphate [cytosol] + Pyruvate [cytosol]. arbutin transport via PEP:Pyr PTS, encoded by Pseudomonas_A_stutzeri_MAG_01__testmultiplegenomes.RAST.CDS.62.
- L-aspartate [extracellular space] + H+ [extracellular space] ⇌ L-aspartate [cytosol] + H+ [cytosol]. L-aspartate reversible transport via proton symport, encoded by Pseudomonas_A_stutzeri_MAG_01__testmultiplegenomes.RAST.CDS.4302 or Pseudomonas_A_stutzeri_MAG_01__testmultiplegenomes.RAST.CDS.778.
- (R)-3-hydroxybutyrate [extracellular space] ⇌ (R)-3-hydroxybutyrate [cytosol]. Transport of (R)-3-hydroxybutanoate [extraorganism-cytosol](passive), encoded by Pseudomonas_A_stutzeri_MAG_01__testmultiplegenomes.RAST.CDS.266.
- ATP [cytosol] + Biotin [extracellular space] + H2O [cytosol] → ADP [cytosol] + Biotin [cytosol] + H+ [cytosol] + phosphate [cytosol]. Biotin transport via ABC system, encoded by Pseudomonas_A_stutzeri_MAG_01__testmultiplegenomes.RAST.CDS.3.
- ATP [cytosol] + butanesulfonate [extracellular space] + H2O [cytosol] → ADP [cytosol] + butanesulfonate [cytosol] + H+ [cytosol] + phosphate [cytosol]. butanesulfonate transport via ABC system, encoded by Pseudomonas_A_stutzeri_MAG_01__testmultiplegenomes.RAST.CDS.1880 or Pseudomonas_A_stutzeri_MAG_01__testmultiplegenomes.RAST.CDS.1882 or Pseudomonas_A_stutzeri_MAG_01__testmultiplegenomes.RAST.CDS.1883.
- Butyrate [extracellular space] + H+ [extracellular space] ⇌ Butyrate [cytosol] + H+ [cytosol]. Butyrate Transport via Proton Symport, Reversible, encoded by Pseudomonas_A_stutzeri_MAG_01__testmultiplegenomes.RAST.CDS.265.
- Benzamide [extracellular space] + H+ [extracellular space] ⇌ Benzamide [cytosol] + H+ [cytosol]. Benzamide transport via proton symport, no gene assigned.
- benzoate [cytosol] → benzoate [extracellular space]. beta-glucuronidase reaction product export Benzoate, no gene assigned.
- calcium(2+) [extracellular space] + H+ [cytosol] → calcium(2+) [cytosol] + H+ [extracellular space]. Calcium transport via proton antiport, irreversible, encoded by Pseudomonas_A_stutzeri_MAG_01__testmultiplegenomes.RAST.CDS.77 or Pseudomonas_A_stutzeri_MAG_01__testmultiplegenomes.RAST.CDS.78.
- ATP [cytosol] + Cob(I)alamin [extracellular space] + H2O [cytosol] → ADP [cytosol] + Cob(I)alamin [cytosol] + H+ [cytosol] + phosphate [cytosol]. Cob(1)alamin transport via ABC system (EC 3.6.3.33), encoded by (Pseudomonas_A_stutzeri_MAG_01__testmultiplegenomes.RAST.CDS.287 or Pseudomonas_A_stutzeri_MAG_01__testmultiplegenomes.RAST.CDS.4410) or Pseudomonas_A_stutzeri_MAG_01__testmultiplegenomes.RAST.CDS.288.
- ATP [cytosol] + Cadmium [cytosol] + H2O [cytosol] → ADP [cytosol] + Cadmium [extracellular space] + H+ [cytosol] + phosphate [cytosol]. cadmium transport out via ABC system (EC 3.6.3.3, 3.6.3.46), encoded by Pseudomonas_A_stutzeri_MAG_01__testmultiplegenomes.RAST.CDS.2459 or Pseudomonas_A_stutzeri_MAG_01__testmultiplegenomes.RAST.CDS.4288 or Pseudomonas_A_stutzeri_MAG_01__testmultiplegenomes.RAST.CDS.373 or Pseudomonas_A_stutzeri_MAG_01__testmultiplegenomes.RAST.CDS.192 or Pseudomonas_A_stutzeri_MAG_01__testmultiplegenomes.RAST.CDS.1737.
- Cadmium [cytosol] + H+ [extracellular space] + potassium [extracellular space] ⇌ Cadmium [extracellular space] + H+ [cytosol] + potassium [cytosol]. cadmium transport out via antiport, reversible, encoded by Pseudomonas_A_stutzeri_MAG_01__testmultiplegenomes.RAST.CDS.935 or Pseudomonas_A_stutzeri_MAG_01__testmultiplegenomes.RAST.CDS.476 or Pseudomonas_A_stutzeri_MAG_01__testmultiplegenomes.RAST.CDS.2463 or Pseudomonas_A_stutzeri_MAG_01__testmultiplegenomes.RAST.CDS.2247.
- potassium [extracellular space] ⇌ potassium [cytosol]. potassium transport via uniport reversible (facilitated diffusion), no gene assigned.
- H+ [extracellular space] + potassium [extracellular space] + Zinc [cytosol] ⇌ H+ [cytosol] + potassium [cytosol] + Zinc [extracellular space]. Zinc transport out via antiport, encoded by Pseudomonas_A_stutzeri_MAG_01__testmultiplegenomes.RAST.CDS.476 or Pseudomonas_A_stutzeri_MAG_01__testmultiplegenomes.RAST.CDS.2463 or Pseudomonas_A_stutzeri_MAG_01__testmultiplegenomes.RAST.CDS.935 or Pseudomonas_A_stutzeri_MAG_01__testmultiplegenomes.RAST.CDS.2247.
- ATP [cytosol] + H2O [cytosol] + Zinc [extracellular space] → ADP [cytosol] + H+ [cytosol] + phosphate [cytosol] + Zinc [cytosol]. zinc transport via ABC system (EC 3.6.3.5), encoded by (Pseudomonas_A_stutzeri_MAG_01__testmultiplegenomes.RAST.CDS.2050 or Pseudomonas_A_stutzeri_MAG_01__testmultiplegenomes.RAST.CDS.3379) or (Pseudomonas_A_stutzeri_MAG_01__testmultiplegenomes.RAST.CDS.3376 or Pseudomonas_A_stutzeri_MAG_01__testmultiplegenomes.RAST.CDS.2049) or Pseudomonas_A_stutzeri_MAG_01__testmultiplegenomes.RAST.CDS.3377.
- Choline [extracellular space] + H+ [extracellular space] ⇌ Choline [cytosol] + H+ [cytosol]. choline transport via proton symport, reversible, encoded by Pseudomonas_A_stutzeri_MAG_01__testmultiplegenomes.RAST.CDS.2997 or Pseudomonas_A_stutzeri_MAG_01__testmultiplegenomes.RAST.CDS.1460.
- Citrate [extracellular space] + H+ [extracellular space] → Citrate [cytosol] + H+ [cytosol]. citrate transport in via proton symport, encoded by (Pseudomonas_A_stutzeri_MAG_01__testmultiplegenomes.RAST.CDS.2131 or Pseudomonas_A_stutzeri_MAG_01__testmultiplegenomes.RAST.CDS.2132) or Pseudomonas_A_stutzeri_MAG_01__testmultiplegenomes.RAST.CDS.2293.
- 2 Chloride [extracellular space] + H+ [cytosol] ⇌ 2 Chloride [cytosol] + H+ [extracellular space]. Chloride/proton antiport, no gene assigned.
- CO2 [extracellular space] ⇌ CO2 [cytosol]. CO2 Transporter via Diffusion, no gene assigned.
- Co2+ [cytosol] ⇌ Co2+ [extracellular space]. cobalt transport in/out via permease (no H+), encoded by Pseudomonas_A_stutzeri_MAG_01__testmultiplegenomes.RAST.CDS.3330.
- cytosine [extracellular space] + H+ [extracellular space] ⇌ cytosine [cytosol] + H+ [cytosol]. cytosine transport inout via proton symporter, encoded by Pseudomonas_A_stutzeri_MAG_01__testmultiplegenomes.RAST.CDS.1848 or Pseudomonas_A_stutzeri_MAG_01__testmultiplegenomes.RAST.CDS.1693.
- Cytidine [extracellular space] + H+ [extracellular space] ⇌ Cytidine [cytosol] + H+ [cytosol]. Cytidine Transport in via Proton Symport, Reversible, encoded by Pseudomonas_A_stutzeri_MAG_01__testmultiplegenomes.RAST.CDS.3966.
- 2-deoxyadenosine [extracellular space] + H+ [extracellular space] ⇌ 2-deoxyadenosine [cytosol] + H+ [cytosol]. deoxyadenosine transport in via proton symport reversible, encoded by Pseudomonas_A_stutzeri_MAG_01__testmultiplegenomes.RAST.CDS.3966.
- D-alanine [extracellular space] + H+ [extracellular space] ⇌ D-alanine [cytosol] + H+ [cytosol]. D-Alanine Transport via Proton Symport, encoded by Pseudomonas_A_stutzeri_MAG_01__testmultiplegenomes.RAST.CDS.776.
- Deoxycytidine [extracellular space] + H+ [extracellular space] ⇌ Deoxycytidine [cytosol] + H+ [cytosol]. deoxycytidine transport in via proton symport reversible, encoded by Pseudomonas_A_stutzeri_MAG_01__testmultiplegenomes.RAST.CDS.583.
- H+ [extracellular space] + D-lactate [extracellular space] ⇌ H+ [cytosol] + D-lactate [cytosol]. D-Lactate Transport via Proton Symport, no gene assigned.
- Ethanolamine [extracellular space] + H+ [extracellular space] → Ethanolamine [cytosol] + H+ [cytosol]. Ethanolamine transport in via proton symport, encoded by Pseudomonas_A_stutzeri_MAG_01__testmultiplegenomes.RAST.CDS.1801.
- ATP [cytosol] + ethanesulfonate [extracellular space] + H2O [cytosol] → ADP [cytosol] + ethanesulfonate [cytosol] + H+ [cytosol] + phosphate [cytosol]. ethanesulfonate transport via ABC system, encoded by Pseudomonas_A_stutzeri_MAG_01__testmultiplegenomes.RAST.CDS.1880 or Pseudomonas_A_stutzeri_MAG_01__testmultiplegenomes.RAST.CDS.1882 or Pseudomonas_A_stutzeri_MAG_01__testmultiplegenomes.RAST.CDS.1883.
- Ethanol [extracellular space] + H+ [extracellular space] ⇌ Ethanol [cytosol] + H+ [cytosol]. ethanol reversible transport via proton symport, no gene assigned.
- D-Fructose [extracellular space] + Phosphoenolpyruvate [cytosol] → D-Fructose 1-phosphate [cytosol] + Pyruvate [cytosol]. D-fructose transport via PEP:Pyr PTS, encoded by Pseudomonas_A_stutzeri_MAG_01__testmultiplegenomes.RAST.CDS.62 or Pseudomonas_A_stutzeri_MAG_01__testmultiplegenomes.RAST.CDS.62 or Pseudomonas_A_stutzeri_MAG_01__testmultiplegenomes.RAST.CDS.64 or Pseudomonas_A_stutzeri_MAG_01__testmultiplegenomes.RAST.CDS.64.
- Fumarate [extracellular space] + H+ [extracellular space] ⇌ Fumarate [cytosol] + H+ [cytosol]. fumarate reversible transport via symport, encoded by Pseudomonas_A_stutzeri_MAG_01__testmultiplegenomes.RAST.CDS.4375 or Pseudomonas_A_stutzeri_MAG_01__testmultiplegenomes.RAST.CDS.172 or Pseudomonas_A_stutzeri_MAG_01__testmultiplegenomes.RAST.CDS.3703 or Pseudomonas_A_stutzeri_MAG_01__testmultiplegenomes.RAST.CDS.1679 or Pseudomonas_A_stutzeri_MAG_01__testmultiplegenomes.RAST.CDS.173 or Pseudomonas_A_stutzeri_MAG_01__testmultiplegenomes.RAST.CDS.3696.
- galactitol [extracellular space] + Phosphoenolpyruvate [cytosol] → Galactitol 1-phosphate [cytosol] + Pyruvate [cytosol]. Galactitol transport via PEP:Pyr PTS, encoded by Pseudomonas_A_stutzeri_MAG_01__testmultiplegenomes.RAST.CDS.62.
- D-Glucosamine [extracellular space] + Phosphoenolpyruvate [cytosol] → D-Glucosamine 6-phosphate [cytosol] + Pyruvate [cytosol]. D-glucosamine transport via PEP:Pyr PTS, encoded by Pseudomonas_A_stutzeri_MAG_01__testmultiplegenomes.RAST.CDS.62.
- glycolaldehyde [extracellular space] ⇌ glycolaldehyde [cytosol]. Glycoaldehydye reversible transport, no gene assigned.
- ATP [cytosol] + D-glucose [extracellular space] + H2O [cytosol] → ADP [cytosol] + D-glucose [cytosol] + H+ [cytosol] + phosphate [cytosol]. D-glucose transport via ABC system (EC 3.6.3.17), encoded by Pseudomonas_A_stutzeri_MAG_01__testmultiplegenomes.RAST.CDS.3961.
- D-glucose [extracellular space] + Phosphoenolpyruvate [cytosol] → D-Glucose 6-phosphate [cytosol] + Pyruvate [cytosol]. D-glucose transport via PEP:Pyr PTS, encoded by Pseudomonas_A_stutzeri_MAG_01__testmultiplegenomes.RAST.CDS.62 or Pseudomonas_A_stutzeri_MAG_01__testmultiplegenomes.RAST.CDS.62.
- L-glutamate [extracellular space] + H+ [extracellular space] ⇌ L-glutamate [cytosol] + H+ [cytosol]. L-glutamate transport via proton symport, reversible, encoded by Pseudomonas_A_stutzeri_MAG_01__testmultiplegenomes.RAST.CDS.778 or Pseudomonas_A_stutzeri_MAG_01__testmultiplegenomes.RAST.CDS.4302.
- Glycerol [cytosol] ⇌ Glycerol [extracellular space]. Glycerol Transport via Channel, encoded by Pseudomonas_A_stutzeri_MAG_01__testmultiplegenomes.RAST.CDS.3030.
- Guanosine [extracellular space] + H+ [extracellular space] ⇌ Guanosine [cytosol] + H+ [cytosol]. Guanosine Transport in via Proton Symport Reversible, encoded by Pseudomonas_A_stutzeri_MAG_01__testmultiplegenomes.RAST.CDS.3966.
- H2O [extracellular space] ⇌ H2O [cytosol]. H2O Transport via Diffusion, no gene assigned.
- H+ [extracellular space] + Hexadecanoate (n-C16:0) [extracellular space] → H+ [cytosol] + Hexadecanoate (n-C16:0) [cytosol]. Hexadecanoate transport via proton symport, encoded by Pseudomonas_A_stutzeri_MAG_01__testmultiplegenomes.RAST.CDS.4483.
- ATP [cytosol] + H2O [cytosol] + Protoheme [extracellular space] → ADP [cytosol] + H+ [cytosol] + Protoheme [cytosol] + phosphate [cytosol]. Heme transport via ABC system (EC 3.6.3.41), encoded by Pseudomonas_A_stutzeri_MAG_01__testmultiplegenomes.RAST.CDS.1181 or Pseudomonas_A_stutzeri_MAG_01__testmultiplegenomes.RAST.CDS.1182 or Pseudomonas_A_stutzeri_MAG_01__testmultiplegenomes.RAST.CDS.1180 or Pseudomonas_A_stutzeri_MAG_01__testmultiplegenomes.RAST.CDS.1183.
- ATP [cytosol] + H2O [cytosol] + hexanesulfonate [extracellular space] → ADP [cytosol] + H+ [cytosol] + hexanesulfonate [cytosol] + phosphate [cytosol]. hexanesulfonate transport via ABC system, encoded by Pseudomonas_A_stutzeri_MAG_01__testmultiplegenomes.RAST.CDS.1880 or Pseudomonas_A_stutzeri_MAG_01__testmultiplegenomes.RAST.CDS.1882 or Pseudomonas_A_stutzeri_MAG_01__testmultiplegenomes.RAST.CDS.1883.
- ATP [cytosol] + H2O [cytosol] + Hg2+ [cytosol] → ADP [cytosol] + H+ [cytosol] + Hg2+ [extracellular space] + phosphate [cytosol]. Mercury (Hg+2) ABC transporter, encoded by Pseudomonas_A_stutzeri_MAG_01__testmultiplegenomes.RAST.CDS.2459 or Pseudomonas_A_stutzeri_MAG_01__testmultiplegenomes.RAST.CDS.4288 or Pseudomonas_A_stutzeri_MAG_01__testmultiplegenomes.RAST.CDS.192 or Pseudomonas_A_stutzeri_MAG_01__testmultiplegenomes.RAST.CDS.1737 or Pseudomonas_A_stutzeri_MAG_01__testmultiplegenomes.RAST.CDS.373.
- ATP [cytosol] + H2O [cytosol] + L-histidine [extracellular space] → ADP [cytosol] + H+ [cytosol] + L-histidine [cytosol] + phosphate [cytosol]. L-histidine transport via ABC system (EC 3.6.3.21), encoded by Pseudomonas_A_stutzeri_MAG_01__testmultiplegenomes.RAST.CDS.1459.
- ATP [cytosol] + H2O [cytosol] + L-isoleucine [extracellular space] → ADP [cytosol] + H+ [cytosol] + L-isoleucine [cytosol] + phosphate [cytosol]. L-isoleucine transport via ABC system, encoded by Pseudomonas_A_stutzeri_MAG_01__testmultiplegenomes.RAST.CDS.2089 or Pseudomonas_A_stutzeri_MAG_01__testmultiplegenomes.RAST.CDS.2088 or Pseudomonas_A_stutzeri_MAG_01__testmultiplegenomes.RAST.CDS.2091 or Pseudomonas_A_stutzeri_MAG_01__testmultiplegenomes.RAST.CDS.2090 or Pseudomonas_A_stutzeri_MAG_01__testmultiplegenomes.RAST.CDS.2087.
- H+ [extracellular space] + L-isoleucine [extracellular space] ⇌ H+ [cytosol] + L-isoleucine [cytosol]. L-isoleucine reversible transport via proton symport, encoded by Pseudomonas_A_stutzeri_MAG_01__testmultiplegenomes.RAST.CDS.3754.
- H+ [extracellular space] + Inosine [extracellular space] ⇌ H+ [cytosol] + Inosine [cytosol]. Inosine Transport in via Proton Symport, Reversible, encoded by Pseudomonas_A_stutzeri_MAG_01__testmultiplegenomes.RAST.CDS.3966.
- ATP [cytosol] + H2O [cytosol] + Isethionic acid [extracellular space] → ADP [cytosol] + H+ [cytosol] + Isethionic acid [cytosol] + phosphate [cytosol]. isethionate transport via ABC system, encoded by Pseudomonas_A_stutzeri_MAG_01__testmultiplegenomes.RAST.CDS.1880 or Pseudomonas_A_stutzeri_MAG_01__testmultiplegenomes.RAST.CDS.1882 or Pseudomonas_A_stutzeri_MAG_01__testmultiplegenomes.RAST.CDS.1883.
- ATP [cytosol] + H2O [cytosol] + potassium [extracellular space] → ADP [cytosol] + H+ [cytosol] + potassium [cytosol] + phosphate [cytosol]. Potassium ABC transporter (EC 3.6.3.10, 3.6.3.12), encoded by Pseudomonas_A_stutzeri_MAG_01__testmultiplegenomes.RAST.CDS.2167 or Pseudomonas_A_stutzeri_MAG_01__testmultiplegenomes.RAST.CDS.2166 or Pseudomonas_A_stutzeri_MAG_01__testmultiplegenomes.RAST.CDS.2168.
- H+ [extracellular space] + potassium [extracellular space] → H+ [cytosol] + potassium [cytosol]. potassium irreversible transport  via proton symport, encoded by Pseudomonas_A_stutzeri_MAG_01__testmultiplegenomes.RAST.CDS.3351 or Pseudomonas_A_stutzeri_MAG_01__testmultiplegenomes.RAST.CDS.3941.
- ATP [cytosol] + H2O [cytosol] + L-leucine [extracellular space] → ADP [cytosol] + H+ [cytosol] + L-leucine [cytosol] + phosphate [cytosol]. L-leucine transport via ABC system, encoded by Pseudomonas_A_stutzeri_MAG_01__testmultiplegenomes.RAST.CDS.2089 or Pseudomonas_A_stutzeri_MAG_01__testmultiplegenomes.RAST.CDS.2088 or Pseudomonas_A_stutzeri_MAG_01__testmultiplegenomes.RAST.CDS.2091 or Pseudomonas_A_stutzeri_MAG_01__testmultiplegenomes.RAST.CDS.2090 or Pseudomonas_A_stutzeri_MAG_01__testmultiplegenomes.RAST.CDS.2087.
- H+ [extracellular space] + L-leucine [extracellular space] ⇌ H+ [cytosol] + L-leucine [cytosol]. L-leucine reversible transport via proton symport, encoded by Pseudomonas_A_stutzeri_MAG_01__testmultiplegenomes.RAST.CDS.3754.
- H+ [extracellular space] + L-lactate [extracellular space] ⇌ H+ [cytosol] + L-lactate [cytosol]. L-Lactate Reversible Transport via Proton Symport, encoded by Pseudomonas_A_stutzeri_MAG_01__testmultiplegenomes.RAST.CDS.815 or Pseudomonas_A_stutzeri_MAG_01__testmultiplegenomes.RAST.CDS.2782.
- Malonate [extracellular space] + Sodium [extracellular space] ⇌ Malonate [cytosol] + Sodium [cytosol]. Transport of malonate [extraorganism-cytosol](secondary symport), encoded by Pseudomonas_A_stutzeri_MAG_01__testmultiplegenomes.RAST.CDS.1449 and Pseudomonas_A_stutzeri_MAG_01__testmultiplegenomes.RAST.CDS.1450.
- ATP [cytosol] + H2O [cytosol] + Maltohexaose [extracellular space] → ADP [cytosol] + H+ [cytosol] + Maltohexaose [cytosol] + phosphate [cytosol]. maltohexaose transport via ABC system, encoded by Pseudomonas_A_stutzeri_MAG_01__testmultiplegenomes.RAST.CDS.3962 or Pseudomonas_A_stutzeri_MAG_01__testmultiplegenomes.RAST.CDS.398.
- ATP [cytosol] + H2O [cytosol] + maltotriose [extracellular space] → ADP [cytosol] + H+ [cytosol] + maltotriose [cytosol] + phosphate [cytosol]. Maltotriose transport via ABC system (EC 3.6.3), encoded by Pseudomonas_A_stutzeri_MAG_01__testmultiplegenomes.RAST.CDS.398 or Pseudomonas_A_stutzeri_MAG_01__testmultiplegenomes.RAST.CDS.3962.
- ATP [cytosol] + H2O [cytosol] + Maltose [extracellular space] → ADP [cytosol] + H+ [cytosol] + Maltose [cytosol] + phosphate [cytosol]. maltose transport via ABC system (EC 3.6.3.19), encoded by Pseudomonas_A_stutzeri_MAG_01__testmultiplegenomes.RAST.CDS.394 or Pseudomonas_A_stutzeri_MAG_01__testmultiplegenomes.RAST.CDS.3960 or (Pseudomonas_A_stutzeri_MAG_01__testmultiplegenomes.RAST.CDS.3962 or Pseudomonas_A_stutzeri_MAG_01__testmultiplegenomes.RAST.CDS.398) or Pseudomonas_A_stutzeri_MAG_01__testmultiplegenomes.RAST.CDS.393 or Pseudomonas_A_stutzeri_MAG_01__testmultiplegenomes.RAST.CDS.392.
- Maltose [extracellular space] + Phosphoenolpyruvate [cytosol] → Maltose 6-phosphate [cytosol] + Pyruvate [cytosol]. maltose transport via PEP:Pyr PTS, encoded by (Pseudomonas_A_stutzeri_MAG_01__testmultiplegenomes.RAST.CDS.3962 or Pseudomonas_A_stutzeri_MAG_01__testmultiplegenomes.RAST.CDS.398) or Pseudomonas_A_stutzeri_MAG_01__testmultiplegenomes.RAST.CDS.62.
- H+ [extracellular space] + L-malate [extracellular space] ⇌ H+ [cytosol] + L-malate [cytosol]. L-malate reversible transport via proton symport, encoded by Pseudomonas_A_stutzeri_MAG_01__testmultiplegenomes.RAST.CDS.2293.
- D-Mannose [extracellular space] + Phosphoenolpyruvate [cytosol] → D-Mannose 6-phosphate [cytosol] + Pyruvate [cytosol]. D-mannose transport via PEP:Pyr PTS, encoded by Pseudomonas_A_stutzeri_MAG_01__testmultiplegenomes.RAST.CDS.62.